AGORA2 Staphylococcus aureus M0871: Folate metabolism
Organism: Staphylococcus aureus M0871
24 reactions and 18 genes.

1. 4-amino-4-deoxychorismate synthase (ADCS), EC 2.6.1.85
   chorismate + L-glutamine → 4-amino-4-deoxychorismate + L-glutamate  (cytosol)
   Genes: 1213729.3.633_21.peg or 1213729.3.634_22.peg

2. 4-aminobenzoate synthase (ADCL), EC 4.1.3.38
   4-amino-4-deoxychorismate → 4-Aminobenzoate + H+ + Pyruvate  (cytosol)
   Genes: 1213729.3.634_22.peg or 1213729.3.635.peg

3. dihydropteroate synthase (DHPS), EC 2.5.1.15
   2-Amino-4-hydroxy-6-hydroxymethyl-7,8-dihydropteridine + 4-Aminobenzoate → Dihydropteroate + H2O  (cytosol)
   Genes: B465_RS06225

4. dihydrofolate synthase (DHFS), EC 6.3.2.12
   ATP + Dihydropteroate + L-glutamate → ADP + 7,8-Dihydrofolate + H+ + phosphate  (cytosol)
   Genes: 1213729.3.1527_11_19.peg

5. dihydrofolate reductase (DHFOR2), EC 1.5.1.3
   7,8-Dihydrofolate + NADP+ ⇌ Folate + NADPH  (cytosol)
   Genes: B465_RS10510

6. Dihydrofolate Reductase (DHFR), EC 1.5.1.3
   7,8-Dihydrofolate + H+ + NADPH ⇌ NADP+ + 5,6,7,8-Tetrahydrofolate  (cytosol)
   Genes: 1213729.3.1288_12.peg

7. TetrahydrofolateL-glutamate gamma-ligase (ADP-forming) (FPGS_tm), EC 6.3.2.17
   ATP + L-glutamate + 5,6,7,8-Tetrahydrofolate → ADP + H+ + phosphate + Tetrahydrofolyl-[Glu](2)  (cytosol)
   Genes: 1213729.3.1527_11_19.peg

8. Formate-Tetrahydrofolate Ligase (FTHFL), EC 6.3.2.17
   ATP + Formate + 5,6,7,8-Tetrahydrofolate → 10-Formyltetrahydrofolate + ADP + phosphate  (cytosol)
   Genes: B465_RS11980

9. Folylpolyglutamate Synthetase (10Fthf) (FPGS7), EC 6.3.2.17
   10-Formyltetrahydrofolate + ATP + 4 L-glutamate → 10-formyltetrahydrofolate-[Glu](5) + ADP + 3 H2O + H+ + phosphate  (cytosol)
   Genes: B465_RS11645 and B465_RS11645

10. Methenyltetrahydrofolate Cyclohydrolase (MTHFC), EC 3.5.4.9
   H2O + 5,10-Methenyltetrahydrofolate ⇌ 10-Formyltetrahydrofolate + H+  (cytosol)
   Genes: B465_RS11980 or (B465_RS08540 and B465_RS08540)

11. dihydropteroate synthase (FOLD3), EC 2.5.1.15
   2-Amino-4-hydroxy-6-hydroxymethyl-7,8-dihydropteridine diphosphate + 4-Aminobenzoate → Dihydropteroate + Diphosphate  (cytosol)
   Genes: 1213729.3.435.peg

12. alkaline phosphatase (Dihydroneopterin) (AKP1), EC 3.1.3.1
   7,8-dihydroneopterin 3-triphosphate(4-) + 3 H2O → Dihydroneopterin + 2 H+ + 3 phosphate  (cytosol)
   Genes: B465_RS16670

13. dihydroneopterin aldolase (DHNPA), EC 4.1.2.25
   Dihydroneopterin → 2-Amino-4-hydroxy-6-hydroxymethyl-7,8-dihydropteridine + glycolaldehyde  (cytosol)
   Genes: 1213729.3.436_7.peg

14. 2-amino-4-hydroxy-6-hydroxymethyldihydropteridine diphosphokinase (HPPK), EC 2.7.6.3
   2-Amino-4-hydroxy-6-hydroxymethyl-7,8-dihydropteridine + ATP → 2-Amino-4-hydroxy-6-hydroxymethyl-7,8-dihydropteridine diphosphate + AMP + H+  (cytosol)
   Genes: 1213729.3.437.peg

15. Meso-diaminopimelate D-dehydrogenase (DAPMDH), EC 1.4.1.16
   meso-2,6-Diaminoheptanedioate + H2O + NADP+ ⇌ H+ + L-2-Amino-6-oxopimelate + NADPH + Ammonium  (cytosol)
   Genes: 1213729.3.1263.peg

16. Dihydroneopterin triphosphate pyrophosphatase (DNTPPA), EC 3.6.1.-
   7,8-dihydroneopterin 3-triphosphate(4-) + H2O → Dihydroneopterin monophosphate + H+ + Diphosphate  (cytosol)

17. Dihydroneopterin monophosphate dephosphorylase (DNMPPA), EC 3.6.1.-
   Dihydroneopterin monophosphate + H2O → Dihydroneopterin + phosphate  (cytosol)

18. 5-Formethyltetrahydrofolate Cyclo-Ligase (FTHFCL), EC 6.3.3.2
   5-formyltetrahydrofolate(2-) + ATP → ADP + 5,10-Methenyltetrahydrofolate + phosphate  (cytosol)
   Genes: B465_RS11090

19. Methylenetetrahydrofolate Dehydrogenase (NADP) (MTHFD), EC 1.5.1.5
   5,10-Methylenetetrahydrofolate + NADP+ ⇌ 5,10-Methenyltetrahydrofolate + NADPH  (cytosol)
   Genes: B465_RS08540 and B465_RS08540

20. methylenetetrahydrofolate reductase NADPH2 (METFR), EC 1.5.1.20
   5-Methyltetrahydrofolate + NADP+ ⇌ 2 H+ + 5,10-Methylenetetrahydrofolate + NADPH  (cytosol)
   Genes: B465_RS05580

21. GTP 7, 8-8, 9-Dihydrolase (r0120), EC 3.5.4.16
   GTP + H2O → Formamidopyrimidine nucleoside triphosphate  (cytosol)
   Genes: B465_RS06560

22. Formamidopyrimidine Nucleoside Triphosphate 7, 8-8, 9-Dihydrolase (r0775), EC 3.5.4.16
   Formamidopyrimidine nucleoside triphosphate + H2O → 2,5-Diaminopyrimidine nucleoside triphosphate + Formate + H+  (cytosol)
   Genes: B465_RS06560

23. GTP 7, 8-8, 9-Dihydrolase (r0777), EC 3.5.4.16
   2,5-Diaminopyrimidine nucleoside triphosphate → 2,5-Diamino-6-(5-triphosphoryl-3,4-trihydroxy-2-oxopentyl)- amino-4-oxopyrimidine  (cytosol)
   Genes: B465_RS06560

24. 2-Amino-4-Hydroxy-6- (Erythro-1, 2, 3-Trihydroxypropyl) Dihydropteridine Triphosphate 7, 8-8, 9-Dihydrolase (r0708), EC 3.5.4.16
   7,8-dihydroneopterin 3-triphosphate(4-) + H2O → 2,5-Diamino-6-(5-triphosphoryl-3,4-trihydroxy-2-oxopentyl)- amino-4-oxopyrimidine  (cytosol)
   Genes: B465_RS06560

Genes: 1213729.3.634_22.peg, 1213729.3.635.peg, 1213729.3.633_21.peg, B465_RS16670, 1213729.3.1263.peg, B465_RS10510, 1213729.3.1288_12.peg, 1213729.3.1527_11_19.peg, 1213729.3.436_7.peg, B465_RS06225, 1213729.3.435.peg, B465_RS11645, B465_RS11090, B465_RS11980, 1213729.3.437.peg, B465_RS05580, B465_RS08540, B465_RS06560